Exchange and demand reactions in Saccharomyces cerevisiae S288C
Subsystem of cerevisiaeMod1a (notblank/Sacaromises-B-and-C), a genome-scale metabolic model of Saccharomyces cerevisiae S288C. It holds 165 reactions.

Boundary reactions, extracellular space, leaves the system: 1 3 beta D Glucan; 2 Hydroxybutyrate; 2 methylbutyl acetate; 2 methylbutyraldehyde; 2 methyl 1 butanol; 2 methylpropanal; 2 phenylethanol; 3-Carboxy-3-hydroxy-4-methylpentanoate; 3 Methylbutanal; (S)-3-Methyl-2-oxopentanoate; 4-Aminobutanoate; 4-Aminobenzoate; 5-Amino-4-oxopentanoate; 8-Amino-7-oxononanoate; N N bisformyl dityrosine; L Arabinitol; Acetate; Acetaldehyde; Acetic ester; Adenine; Adenosine; 2-Oxoglutarate; L-Alanine; Allantoin; Allantoate; S-Adenosyl-L-methionine; D Arabinose; L-Arabinose; L-Arginine; L-Asparagine; L-Aspartate; R R 2 3 Butanediol; Biotin; Choline; Citrate; CO2; L-Carnitine; Cytosine; L-Cysteine; Cytidine; Deoxyadenosine; 7,8-Diaminononanoate; Decanoate (n-C10:0); Deoxycytidine; Dodecanoate (n-C12:0); Deoxyguanosine; Deoxyinosine; DTTP; Deoxyuridine; Episterol; Episterol ester yeast specific; Ergosterol; Ergosterol ester yeast specific; Ethanolamine; Ethanol; Fecosterol; Fecosterol ester yeast specific; FMN; Formate; D-Fructose; Fumarate; Sn-Glycero-3-phosphocholine; Sn-Glycero-3-phospho-1-inositol; D-Galactose; D-Galacturonate; D-Glucosamine 6-phosphate; Glycolaldehyde; L-Glutamine; L-Glutamate; Glyoxylate; Glycine; Glycerol; Guanosine; Oxidized glutathione; Reduced glutathione; Guanine; Hexadecanoate (n-C16:0); Hexadecenoate (n-C16:1); Hexacosanoate n C260; L-Histidine; Hypoxanthine; Isoamyl acetate; Isoamyl alcohol; Isobutyl acetate; Isobutyl alcohol; Indole 3 acetaldehyde; L-Isoleucine; Indole 3 ethanol; Myo-Inositol; Inosine; D-Lactate; L-Lactate; Lanosterol; Lanosterol ester yeast specific; L-Leucine; L-Lysine; L-Malate; Maltose; D-Mannose; Melibiose; L-Methionine; S-Methyl-L-methionine; Nicotinate; Nicotinamide adenine dinucleotide phosphate; NMN; Oxaloacetate; Octadecanoate (n-C18:0); Octadecenoate (n-C18:1); Octadecadienoate n C182; Ornithine; Phenylacetaldehyde; Adenosine 3',5'-bisphosphate; Phosphatidylcholine yeast specific; Pectin; Peptide; L-Phenylalanine; Phenethyl acetate; (R)-Pantothenate; L-Proline; Phosphatidyl 1D myo inositol yeast specific; Putrescine; Pyruvate; D-Ribose; Riboflavin; D-Sorbitol; L Sorbitol; L-Serine; Sulfite; Spermidine; Spermine; L Sorbose; Succinate; Sucrose; Taurine; Thiamin; Thiamin monophosphate; Thiamine diphosphate; L-Threonine; Thymine; Thymidine; Trehalose; L-Tryptophan; Tetradecanoate (n-C14:0); L-Tyrosine; Uracil; Urea; Uridine; L-Valine; Xanthine; Xanthosine.

Boundary reactions, extracellular space, leaves the system: D-Xylose; Xylitol; Zymosterol; Zymosterol ester yeast specific.

Boundary reactions, extracellular space, both ways: Fe2+; D-Glucose; H2O; H+; Potassium; Sodium; Ammonium; O2; Phosphate; Sulfate.

Boundary reactions, cytosol, leaves the system: Butyrate (n-C4:0).